AGORA2 Escherichia coli p0305293 15: Valine, leucine, and isoleucine metabolism
Organism: Escherichia coli p0305293 15
29 reactions and 28 genes.

reaction | equation | compartment | EC | gene rule | PMID
ACOADH2: acyl-CoA dehydrogenase (Isobutiryl-CoA) | 2 isobutyryl-CoA(4-) + O2 => 2 2-Methylprop-2-enoyl-CoA + 2 Water | cytosol | 1.3.8.1 | ECP030529315_RS25870 | -
DHAD1: dihydroxy-acid dehydratase (2,3-dihydroxy-3-methylbutanoate) | (R)-2,3-Dihydroxy-3-methylbutanoate => 3-methyl-2-oxobutanoate + Water | cytosol | 4.2.1.9 | 1116102.3.4111.peg | -
3MOBS: 3-methyl-2-oxobutanoate synthase | 3-Carboxy-3-hydroxy-4-methylpentanoate + Coenzyme A + proton <=> 3-methyl-2-oxobutanoate + Acetyl-CoA + Water | cytosol | 2.3.3.13, 4.1.3.12 | 1116102.3.69.peg | -
VALTA: Valine Transaminase | 2-Oxoglutarate + L-valine <=> 3-methyl-2-oxobutanoate + L-glutamate | cytosol | 2.6.1.42, 2.6.1.6 | 1116102.3.4110_18.peg | -
VPAMTr: Valine-pyruvate aminotransferase, reversible | Pyruvate + L-valine <=> 3-methyl-2-oxobutanoate + L-alanine | cytosol | 2.6.1.66 | 1116102.3.3902.peg | -
ILETA: Isoleucine Transaminase | 2-Oxoglutarate + L-isoleucine <=> 3-methyl-2-oxopentanoate + L-glutamate | cytosol | 2.6.1.42 | 1116102.3.4110_18.peg | -
OIVD3: 2-oxoisovalerate dehydrogenase (acylating; 3-methyl-2-oxopentanoate) | 3-methyl-2-oxopentanoate + Coenzyme A + Nicotinamide adenine dinucleotide => 2-methylbutanoyl-CoA(4-) + Carbon dioxide + Nicotinamide adenine dinucleotide - reduced | cytosol | 1.2.1.25 | - | -
ACOAD20: (S)-2-methylbutanoyl-CoA:oxygen 2,3-oxidoreductase | 2 2-methylbutanoyl-CoA(4-) + O2 => 2 2-methylcrotonoyl-CoA(4-) + 2 Water | cytosol | 1.3.8.1 | ECP030529315_RS25870 | -
LEUTA: Leucine Transaminase | 2-Oxoglutarate + L-leucine <=> 4-methyl-2-oxopentanoate + L-glutamate | cytosol | 2.6.1.42, 2.6.1.6, 2.6.1.67 | 1116102.3.4110_18.peg | -
OIVD1r: 2-oxoisovalerate dehydrogenase (acylating; 4-methyl-2-oxopentaoate) | 4-methyl-2-oxopentanoate + Coenzyme A + Nicotinamide adenine dinucleotide <=> Carbon dioxide + Isovaleryl-CoA + Nicotinamide adenine dinucleotide - reduced | cytosol | 1.2.1.25 | - | -
HIBD: 3 hydroxyisobutyrate dehydrogenase | 3-hydroxy-2-methylpropanoate + Nicotinamide adenine dinucleotide => 2-methyl-3-oxopropanoate + proton + Nicotinamide adenine dinucleotide - reduced | cytosol | 1.1.1.31 | ECP030529315_RS21155 or ECP030529315_RS12475 | -
IPMD2: (2R,3S)-3-methylmalate:NAD+ oxidoreductase | D-erythro-3-Methylmalate + Nicotinamide adenine dinucleotide => 2-Oxobutanoate + Carbon dioxide + Nicotinamide adenine dinucleotide - reduced | cytosol | - | 1116102.3.68.peg | -
ACHBPL: (S)-2-Aceto-2-hydroxybutanoate pyruvate-lyase (carboxylating) | 2-Oxobutanoate + Hydroxy ethyl Thiamin diphosphate <=> (S)-2-Aceto-2-hydroxybutanoate + Thiamine diphosphate | cytosol | 2.2.1.6 | 1116102.3.4012_7.peg or 1116102.3.4013_6.peg or 1116102.3.4108_6.peg or 1116102.3.4109_7.peg or 1116102.3.74_6.peg or 1116102.3.75_7.peg | -
2AHBUTI: (S)-2-Aceto-2-hydroxybutanoate isomerase | (S)-2-Aceto-2-hydroxybutanoate <=> (R)-3-Hydroxy-3-methyl-2-oxopentanoate | cytosol | 1.1.1.86, 5.4.99.3 | ECP030529315_RS20790 | -
23DHMPO: (R)-2,3-Dihydroxy-3-methylpentanoate:NADP+ oxidoreductase | (R)-2,3-Dihydroxy-3-methylpentanoate + Nicotinamide adenine dinucleotide phosphate <=> (R)-3-Hydroxy-3-methyl-2-oxopentanoate + proton + Nicotinamide adenine dinucleotide phosphate - reduced | cytosol | 1.1.1.86 | ECP030529315_RS20790 | -
KARA2: ketol-acid reductoisomerase (2-Acetolactate) | (S)-2-Aceto-2-hydroxybutanoate + proton + Nicotinamide adenine dinucleotide phosphate - reduced <=> (R)-2,3-Dihydroxy-3-methylpentanoate + Nicotinamide adenine dinucleotide phosphate | cytosol | 1.1.1.86 | 1116102.3.4114.peg | -
DHAD2: Dihydroxy-acid dehydratase (2,3-dihydroxy-3-methylpentanoate) | (R)-2,3-Dihydroxy-3-methylpentanoate => 3-methyl-2-oxopentanoate + Water | cytosol | 4.2.1.9 | 1116102.3.4111.peg | -
ACLS_a: pyruvatethiamin diphosphate acetaldehydetransferase | proton + Pyruvate + Thiamine diphosphate => Carbon dioxide + Hydroxy ethyl Thiamin diphosphate | cytosol | 2.2.1.6 | ((ECP030529315_RS20760 or ECP030529315_RS00365 or ECP030529315_RS20240) and (ECP030529315_RS20765 or ECP030529315_RS20235 or ECP030529315_RS00370)) or ECP030529315_RS00545 | -
ACLS_b: 2-Acetolactate pyruvate-lyase (carboxylating) | (S)-2-Acetolactate + Thiamine diphosphate <=> Hydroxy ethyl Thiamin diphosphate + Pyruvate | cytosol | 2.2.1.6 | 1116102.3.4012_7.peg or 1116102.3.4013_6.peg or 1116102.3.4108_6.peg or 1116102.3.4109_7.peg or 1116102.3.74_6.peg or 1116102.3.75_7.peg | -
LPAMS: Lipoamide synthase | S-Acetyldihydrolipoamide + Thiamine diphosphate => Hydroxy ethyl Thiamin diphosphate + lipoamide | cytosol | 1.2.4.1 | ECP030529315_RS00545 | -
IPMDr: 3-isopropylmalate dehydrogenase (EC 1.1.1.85) | 3-Carboxy-2-hydroxy-4-methylpentanoate + Nicotinamide adenine dinucleotide <=> 3-Carboxy-4-methyl-2-oxopentanoate + proton + Nicotinamide adenine dinucleotide - reduced | cytosol | 1.1.1.85 | 1116102.3.68.peg | -
OMCDC: 2-Oxo-4-methyl-3-carboxypentanoate decarboxylation | 3-Carboxy-4-methyl-2-oxopentanoate + proton => 4-methyl-2-oxopentanoate + Carbon dioxide | cytosol | 1.1.1.85 | - | -
IPPMIa: 3-isopropylmalate dehydratase | 3-Carboxy-2-hydroxy-4-methylpentanoate <=> 2-Isopropylmaleate + Water | cytosol | 4.2.1.33 | 1116102.3.66_16.peg or 1116102.3.67_15.peg | -
IPPMIb: 2-isopropylmalate hydratase | 2-Isopropylmaleate + Water <=> 3-Carboxy-3-hydroxy-4-methylpentanoate | cytosol | 4.2.1.33 | 1116102.3.66_16.peg or 1116102.3.67_15.peg | -
KARA1: ketol-acid reductoisomerase (2,3-dihydroxy-3-methylbutanoate) | (R)-2,3-Dihydroxy-3-methylbutanoate + Nicotinamide adenine dinucleotide phosphate <=> (S)-2-Acetolactate + proton + Nicotinamide adenine dinucleotide phosphate - reduced | cytosol | 1.1.1.86 | 1116102.3.4114.peg | -
ALACI: (S)-2-Acetolactate isomerase | (S)-2-Acetolactate <=> 2-Oxo-3-hydroxyisovalerate | cytosol | 5.4.99.3, 1.1.1.86 | 1116102.3.4114.peg | -
KARA3: ketol-acid reductoisomerase (2,3-dihydroxy-3-methylbutanoate) | (R)-2,3-Dihydroxy-3-methylbutanoate + Nicotinamide adenine dinucleotide phosphate <=> 2-Oxo-3-hydroxyisovalerate + proton + Nicotinamide adenine dinucleotide phosphate - reduced | cytosol | 1.1.1.86 | 1116102.3.4114.peg | -
MACCOAT: 2-Methylacetyl-CoA thiolase | 2-methylacetoacetyl-CoA(4-) + Coenzyme A => Acetyl-CoA + Propanoyl-CoA | cytosol | 2.3.1.16 | ECP030529315_RS12480 or ECP030529315_RS21150 | -
MMCD: Methylmalonyl Coenzyme A Decarboxylase | proton + (S)-methylmalonyl-CoA(5-) => Carbon dioxide + Propanoyl-CoA | cytosol | 4.1.1.9 | ECP030529315_RS15755 | -